TEST_PS_utrecht_gapfilled_RCH2-galactose (NJPBioInfoProjects/bf768_final_project_psimiae_database): genome-scale metabolic model of an organism or community that the file does not name
File TEST_PS_utrecht_gapfilled_RCH2-galactose.xml in the GitHub repository NJPBioInfoProjects/bf768_final_project_psimiae_database.

The model has 547 reactions, 529 metabolites and 178 genes. Metabolites by compartment: cytosol 451, extracellular space 78.
The model file names no subsystems; reactions are grouped by the subsystem or pathway that their identifiers have in BiGG, VMH, KEGG or MetaCyc, so a group may be only a fragment of its pathway.

Subsystems (reactions, genes):
- Exchange and demand reactions: 80, 0
- Transport: 30, 17
- Reactions with no subsystem: 29, 12
- Purine metabolism: 25, 11
- Transport, extracellular: 24, 10
- Pyrimidine metabolism: 20, 0
- Lipopolysaccharide biosynthesis: 18, 4
- Porphyrin and chlorophyll metabolism: 17, 4
- Fatty acid biosynthesis: 16, 11
- Fatty Acid Degradation: 12, 40
- Glycolysis / Gluconeogenesis: 12, 9
- Lipopolysaccharide Biosynthesis / Recycling: 12, 1
- Transport, Inner Membrane: 12, 10
- Glycerophospholipid metabolism: 12, 4
- Ubiquinone and other terpenoid-quinone biosynthesis: 12, 1
- Pantothenate and CoA biosynthesis: 11, 2
- Terpenoid backbone biosynthesis: 9, 0
- Phenylalanine, tyrosine and tryptophan biosynthesis: 8, 0
- Glycine, serine and threonine metabolism: 7, 2
- Arginine and proline metabolism: 7, 0
- Lysine biosynthesis: 7, 2
- Pentose phosphate pathway: 7, 0
- Inorganic Ion Transport and Metabolism: 6, 26
- One carbon pool by folate: 6, 0
- Streptomycin biosynthesis: 5, 1
- Valine, leucine and isoleucine biosynthesis: 5, 0
- Alanine, aspartate and glutamate metabolism: 5, 0
- Pentose and glucuronate interconversions: 5, 0
- Transport, Mitochondrial: 4, 0
- Transport, Outer Membrane Porin: 4, 5
- Histidine metabolism: 4, 0
- Cysteine and methionine metabolism: 4, 0
- Butanoate metabolism: 4, 0
- Carbon fixation in photosynthetic organisms: 4, 0
- Methane metabolism: 3, 0
- Cell Envelope Biosynthesis: 3, 4
- Sulfur metabolism: 3, 3
- D-Arginine and D-ornithine metabolism: 3, 0
- D-Glutamine and D-glutamate metabolism: 3, 0
- Fatty acid elongation: 3, 0
- Synthesis and degradation of ketone bodies: 3, 0
- Alternate Carbon Metabolism: 3, 0
- Fatty Acid Metabolism: 3, 0
- Cofactor and Prosthetic Group Biosynthesis: 3, 0
- Glutathione metabolism: 3, 0
- Peptidoglycan biosynthesis: 3, 0
- Amino sugar and nucleotide sugar metabolism: 3, 0
- Nicotinate and nicotinamide metabolism: 3, 0
- Citric Acid Cycle: 3, 0
- Galactose metabolism: 3, 0
- Transport, Vacuolar: 2, 0
- Lysine degradation: 2, 13
- Folate biosynthesis: 2, 5
- Tryptophan metabolism: 2, 0
- biotin biosynthesis I: 2, 7
- Pyruvate metabolism: 2, 0
- beta-Alanine metabolism: 2, 0
- Lipid A-core biosynthesis (E. coli K-12): 2, 0
- Valine, leucine and isoleucine degradation: 2, 0
- Riboflavin metabolism: 2, 0
- aerobic respiration I (cytochrome c): 1, 4
- ATP biosynthesis: 1, 0
- (aminomethyl)phosphonate degradation: 1, 1
- Nitrogen metabolism: 1, 0
- Transport, Nuclear: 1, 1
- Transport, periplasmatic: 1, 1
- arsenic detoxification (mammals): 1, 1
- 9-decynoate biosynthesis: 1, 4
- muropeptide degradation: 1, 1
- molybdenum cofactor biosynthesis: 1, 1
- L-lysine degradation VII: 1, 0
- iron reduction and absorption: 1, 0
- Thiamine metabolism: 1, 0
- Cofactor Metabolism: 1, 0
- Nucleotide Metabolism: 1, 0
- Valine, leucine, and isoleucine metabolism: 1, 0
- alliin metabolism: 1, 0
- Transport of unknown mechanism: 1, 0
- Glycerolipid metabolism: 1, 0
- nucleoside and nucleotide degradation (archaea): 1, 0
- superpathway of chorismate metabolism: 1, 0
- superpathway of branched chain amino acid biosynthesis: 1, 0
- NAD/NADH phosphorylation and dephosphorylation: 1, 0
- superpathway of (Kdo)2-lipid A biosynthesis: 1, 0
- D-Alanine metabolism: 1, 0
- L-lysine biosynthesis I: 1, 0
- Phenylalanine metabolism: 1, 0
- Vitamin B6 metabolism: 1, 0
- Threonine and Lysine Metabolism: 1, 0
- Channel-type facilitator: 1, 0
- Alanine and Aspartate Metabolism: 1, 0
- Fatty acid oxidation: 1, 0
- Starch and sucrose metabolism: 1, 0
- Glyoxylate and dicarboxylate metabolism: 1, 0
- sedoheptulose bisphosphate bypass: 1, 0
- glucose and glucose-1-phosphate degradation: 1, 0

Biomass reaction GramNegativeBiomass auto biomass: 0.200831 L-Aspartate + 0.135407 GTP + 0.0127143 TTP + 0.00280616 Riboflavin + DNA replication + 0.00280616 Cl- + 0.00280616 FMN + 0.00280616 FAD + 0.0193237 dGTP + 0.00280616 BIOT + 0.00280616 Sulfate + 0.00280616 Ca2+ + 0.00280616 ACP + 0.00280616 Pyridoxal phosphate + 0.00280616 NADP + 0.219088 L-Glutamine + 0.00280616 Cu2+ + 0.00280616 Ubiquinone-8 + 0.00280616 fe3 + 0.00280616 5-Methyltetrahydrofolate + 0.120677 L-Tyrosine + 0.00280616 Putrescine + 0.00280616 2-Demethylmenaquinone 8 + 0.0250106 Bactoprenyl diphosphate + 0.352233 L-Valine + 0.00280616 K+ + 0.00280616 GSH + 0.00280616 Tetrahydrofolate + Protein biosynthesis + 0.241799 L-Isoleucine + 0.0841036 CTP + 0.00280616 UDP-N-acetylglucosamine + 0.0250106 Peptidoglycan polymer (n subunits) + 0.0311453 phosphatidylethanolamine dioctadecanoyl + 0.285438 L-Lysine + 0.00280616 Calomide + 0.00280616 Menaquinone 8 + 0.127801 L-Methionine + 0.00280616 NAD + 0.00280616 Mg + 0.0193237 dCTP + 0.00280616 Siroheme + 0.0311453 Stearoylcardiolipin (B. subtilis) + 0.200831 L-Asparagine + 0.211073 L-Threonine + 0.179456 L-Serine + 0.00280616 Spermidine + 0.00280616 Co2+ + 0.50987 Glycine + 0.0250106 core oligosaccharide lipid A + 0.154519 L-Phenylalanine + 0.427934 L-Alanine + 0.184355 L-Proline + 0.0792636 L-Histidine + 0.00280616 Mn2+ + 0.246697 L-Arginine + 0.00280616 S-Adenosyl-L-methionine + 0.0761465 L-Cysteine + 0.00280616 TPP + 0.00280616 10-Formyltetrahydrofolate + 0.0311453 Phosphatidylglycerol dioctadecanoyl + 0.00280616 CoA + 40.1102 ATP + 0.219088 L-Glutamate + RNA transcription + 0.00280616 Fe2+ + 0.0127143 dATP + 0.00280616 Heme + 0.0908319 UTP + 35.5403 H2O + 0.375389 L-Leucine + 0.0472019 L-Tryptophan + 0.00280616 Zn2+ => 40 H+ + 0.484594 PPi + 0.0250106 Peptidoglycan polymer (n-1 subunits) + 40 ADP + 0.00280616 apo-ACP + Biomass + 39.9972 Phosphate + 0.00280616 Dimethylbenzimidazole + 0.00280616 Cobinamide